AGORA2 Clostridioides difficile CD37: Valine, leucine, and isoleucine metabolism
Organism: Clostridioides difficile CD37
33 reactions and 16 genes.

reaction | equation | compartment | EC | gene rule | PMID
3-hydroxyisobutyryl-CoA hydrolase | (S)-3-Hydroxyisobutyryl-CoA + H2O → 3-hydroxy-2-methylpropanoate + CoA + H+ | cytosol | 3.1.2.4 | - | -
3-hydroxyisobutyrate dehydrogenase | 3-hydroxy-2-methylpropanoate + NAD+ → H+ + (S)-Methylmalonate semialdehyde + NADH | cytosol | 1.1.1.31 | - | -
(S)-Methylmalonate semialdehyde:NAD+ oxidoreductase (CoA-propanoylating) | CoA + (S)-Methylmalonate semialdehyde + NAD+ → CO2 + NADH + Propanoyl-CoA | cytosol | 1.2.1.27 | - | -
dihydroxy-acid dehydratase (2,3-dihydroxy-3-methylbutanoate) | (R)-2,3-Dihydroxy-3-methylbutanoate → 3-methyl-2-oxobutanoate + H2O | cytosol | 4.2.1.9 | 1125976.4.3037.peg | -
3-methyl-2-oxobutanoate synthase | 3-Carboxy-3-hydroxy-4-methylpentanoate + CoA + H+ ⇌ 3-methyl-2-oxobutanoate + Acetyl-CoA + H2O | cytosol | 2.3.3.13, 4.1.3.12 | 1125976.4.855.peg | -
2-oxoisovalerate dehydrogenase (acylating; 3-methyl-2-oxobutanoate) | 3-methyl-2-oxobutanoate + CoA + NAD+ → CO2 + isobutyryl-CoA(4-) + NADH | cytosol | 1.2.1.25 | - | -
acyl-CoA dehydrogenase (Isobutiryl-CoA) | 2 isobutyryl-CoA(4-) + O2 → 2 2-Methylprop-2-enoyl-CoA + 2 H2O | cytosol | 1.3.8.1 | MUI_RS0116950 or KNZ77_RS05235 or MUI_RS0104915 or MUI_RS0102635 | -
Valine Transaminase | 2-Oxoglutarate + L-valine ⇌ 3-methyl-2-oxobutanoate + L-glutamate | cytosol | 2.6.1.42, 2.6.1.6 | - | -
Isoleucine Transaminase | 2-Oxoglutarate + L-isoleucine ⇌ 3-methyl-2-oxopentanoate + L-glutamate | cytosol | 2.6.1.42 | - | -
2-oxoisovalerate dehydrogenase (acylating; 3-methyl-2-oxopentanoate) | 3-methyl-2-oxopentanoate + CoA + NAD+ → 2-methylbutanoyl-CoA(4-) + CO2 + NADH | cytosol | 1.2.1.25 | - | -
(S)-2-methylbutanoyl-coa[c]:acceptor 2,3-oxidoreductase | 2-methylbutanoyl-CoA(4-) + FAD ⇌ 2-methylcrotonoyl-CoA(4-) + FADH2 | cytosol | 1.3.8.1, 1.3.8.7, 1.3.99.12 | - | -
(S)-2-methylbutanoyl-CoA:oxygen 2,3-oxidoreductase | 2 2-methylbutanoyl-CoA(4-) + O2 → 2 2-methylcrotonoyl-CoA(4-) + 2 H2O | cytosol | 1.3.8.1 | MUI_RS0104915 or KNZ77_RS05235 or MUI_RS0116950 or MUI_RS0102635 | -
Leucine Transaminase | 2-Oxoglutarate + L-leucine ⇌ 4-methyl-2-oxopentanoate + L-glutamate | cytosol | 2.6.1.42, 2.6.1.6, 2.6.1.67 | - | -
2-oxoisovalerate dehydrogenase (acylating; 4-methyl-2-oxopentaoate) | 4-methyl-2-oxopentanoate + CoA + NAD+ ⇌ CO2 + Isovaleryl-CoA + NADH | cytosol | 1.2.1.25 | - | -
(2R,3S)-3-methylmalate:NAD+ oxidoreductase | D-erythro-3-Methylmalate + NAD+ → 2-Oxobutanoate + CO2 + NADH | cytosol | - | 1125976.4.852.peg | -
(S)-2-Aceto-2-hydroxybutanoate pyruvate-lyase (carboxylating) | 2-Oxobutanoate + Hydroxy ethyl Thiamin diphosphate ⇌ (S)-2-Aceto-2-hydroxybutanoate + Thiamine diphosphate | cytosol | 2.2.1.6 | 1125976.4.375_6.peg | -
(S)-2-Aceto-2-hydroxybutanoate isomerase | (S)-2-Aceto-2-hydroxybutanoate ⇌ (R)-3-Hydroxy-3-methyl-2-oxopentanoate | cytosol | 1.1.1.86, 5.4.99.3 | (MUI_RS0101975 or WP_009896670.1) or (WP_009896670.1 or MUI_RS0101975) | -
(R)-2,3-Dihydroxy-3-methylpentanoate:NADP+ oxidoreductase | (R)-2,3-Dihydroxy-3-methylpentanoate + NADP+ ⇌ (R)-3-Hydroxy-3-methyl-2-oxopentanoate + H+ + NADPH | cytosol | 1.1.1.86 | (MUI_RS0101975 or WP_009896670.1) or (MUI_RS0101975 or WP_009896670.1) | -
ketol-acid reductoisomerase (2-Acetolactate) | (S)-2-Aceto-2-hydroxybutanoate + H+ + NADPH ⇌ (R)-2,3-Dihydroxy-3-methylpentanoate + NADP+ | cytosol | 1.1.1.86 | 1125976.4.374.peg | -
Dihydroxy-acid dehydratase (2,3-dihydroxy-3-methylpentanoate) | (R)-2,3-Dihydroxy-3-methylpentanoate → 3-methyl-2-oxopentanoate + H2O | cytosol | 4.2.1.9 | 1125976.4.3037.peg | -
pyruvatethiamin diphosphate acetaldehydetransferase | H+ + Pyruvate + Thiamine diphosphate → CO2 + Hydroxy ethyl Thiamin diphosphate | cytosol | 2.2.1.6 | unknown gene and MUI_RS0101980 | -
2-Acetolactate pyruvate-lyase (carboxylating) | (S)-2-Acetolactate + Thiamine diphosphate ⇌ Hydroxy ethyl Thiamin diphosphate + Pyruvate | cytosol | 2.2.1.6 | 1125976.4.375_6.peg | -
3-isopropylmalate dehydrogenase (EC 1.1.1.85) | 3-Carboxy-2-hydroxy-4-methylpentanoate + NAD+ ⇌ 3-Carboxy-4-methyl-2-oxopentanoate + H+ + NADH | cytosol | 1.1.1.85 | 1125976.4.852.peg | -
2-Oxo-4-methyl-3-carboxypentanoate decarboxylation | 3-Carboxy-4-methyl-2-oxopentanoate + H+ → 4-methyl-2-oxopentanoate + CO2 | cytosol | 1.1.1.85 | - | -
3-isopropylmalate dehydratase | 3-Carboxy-2-hydroxy-4-methylpentanoate ⇌ 2-Isopropylmaleate + H2O | cytosol | 4.2.1.33 | 1125976.4.853_16.peg | -
2-isopropylmalate hydratase | 2-Isopropylmaleate + H2O ⇌ 3-Carboxy-3-hydroxy-4-methylpentanoate | cytosol | 4.2.1.33 | 1125976.4.853_16.peg | -
ketol-acid reductoisomerase (2,3-dihydroxy-3-methylbutanoate) | (R)-2,3-Dihydroxy-3-methylbutanoate + NADP+ ⇌ (S)-2-Acetolactate + H+ + NADPH | cytosol | 1.1.1.86 | 1125976.4.374.peg | -
(S)-2-Acetolactate isomerase | (S)-2-Acetolactate ⇌ 2-Oxo-3-hydroxyisovalerate | cytosol | 5.4.99.3, 1.1.1.86 | 1125976.4.374.peg | -
ketol-acid reductoisomerase (2,3-dihydroxy-3-methylbutanoate) | (R)-2,3-Dihydroxy-3-methylbutanoate + NADP+ ⇌ 2-Oxo-3-hydroxyisovalerate + H+ + NADPH | cytosol | 1.1.1.86 | 1125976.4.374.peg | -
Leucine oxidation by gut bacteria | 2 H2O + 3 L-leucine → CO2 + 2 Isocaproate + Isovalerate, 3-Methylbutanoate + 3 Ammonium | cytosol | - | - | -
2-Methylacetyl-CoA thiolase | 2-methylacetoacetyl-CoA(4-) + CoA → Acetyl-CoA + Propanoyl-CoA | cytosol | 2.3.1.16 | MUI_RS0108815 | -
3-oxoacid CoA-transferase (Succinyl-CoA: acetoacetate) | Acetoacetate + Succinyl-CoA ⇌ Acetoacetyl-CoA + Succinate | cytosol | 2.8.3.5 | MUI_RS0100880 and MUI_RS0100885 | -
Valine oxidation by gut bacteria | 4 H2O + 5 L-valine → CO2 + H+ + 6 Isobutyrate, 2-Methylpropanoate + 5 Ammonium | cytosol | - | - | -

Genes: MUI_RS0101975, WP_009896670.1, 1125976.4.855.peg, 1125976.4.375_6.peg, MUI_RS0101980, MUI_RS0104915, KNZ77_RS05235, MUI_RS0116950, MUI_RS0102635, 1125976.4.374.peg, 1125976.4.3037.peg, 1125976.4.852.peg, 1125976.4.853_16.peg, MUI_RS0108815, MUI_RS0100880, MUI_RS0100885